One subsystem of Saccharomyces cerevisiae_ActSeekN-M-2459.900716071449 (SandraCastilloPriego/CarveFungi), a genome-scale metabolic model of Saccharomyces cerevisiae: 15 reactions and 35 genes.
The model file names no subsystems; reactions are grouped by the subsystem or pathway that their identifiers have in BiGG, VMH, KEGG or MetaCyc, so a group may be only a fragment of its pathway.

reaction | equation | compartment | EC | gene rule | PMID
ATP:1D-myo-inositol-1.4.5-trisphosphate 6-phosphotransferase (2.7.1.151) | ATP(4-) + 1D-myo-inositol 1,4,5-trisphosphate(6-) → ADP(3-) + H+ + 1D-myo-Inositol 1,4,5,6-tetrakisphosphate | nucleus | 2.7.1.151 | NP_010458.3 | -
ATP:1D-myo-inositol-1.4.5.6-tetrakisphosphate 3-phosphotransferase (2.7.1.151) | ATP(4-) + 1D-myo-Inositol 1,4,5,6-tetrakisphosphate → ADP(3-) + H+ + 1D-myo-Inositol 1,3,4,5,6-pentakisphosphate | nucleus | 2.7.1.151 | NP_010458.3 | -
ATP:1-Phosphatidyl-1D-myo-inositol 4-phosphotransferase (2.7.1.67) | ATP(4-) + 1-phosphatidyl-1D-myo-inositol(1-) → ADP(3-) + H+ + 1-phosphatidyl-1D-myo-inositol 4-phosphate(3-) | nucleus | 2.7.1.67 | NP_012435.1 | -
ATP:1-phosphatidyl-1D-myo-inositol-4-phosphate 5-phosphotransferase (2.7.1.68) | ATP(4-) + 1-phosphatidyl-1D-myo-inositol 4-phosphate(3-) → ADP(3-) + H+ + 1-phosphatidyl-1D-myo-inositol 4,5-bisphosphate(5-) | nucleus | 2.7.1.68 | - | -
Phosphatidyl-myo-inositol-4.5-bisphosphate 4-phosphohydrolase (3.1.3.36) | H2O + 1-phosphatidyl-1D-myo-inositol 4,5-bisphosphate(5-) → phosphate + 1-phosphatidyl-1D-myo-inositol 4-phosphate(3-) | cytosol | 3.1.3.36 | NP_014752.3 or NP_014074.1 or NP_014293.1 | -
1-Phosphatidyl-1D-myo-inositol 3-phosphate 3-phosphohydrolase (3.1.3.64|3.1.3.67) | H2O + 1-phosphatidyl-1D-myo-inositol 3-phosphate(3-) → phosphate + 1-phosphatidyl-1D-myo-inositol(1-) | endoplasmic reticulum | 3.1.3.64, 3.1.3.67 | - | -
1-Phosphatidyl-1D-myo-inositol-4.5-bisphosphate inositoltrisphosphohydrolase (3.1.4.11) | H2O + 1-phosphatidyl-1D-myo-inositol 4,5-bisphosphate(5-) → 1,2-diacyl-sn-glycerol + H+ + 1D-myo-inositol 1,4,5-trisphosphate(6-) | cytosol | 3.1.4.11 | NP_015055.1 | -
ATP:1D-myo-inositol-1.4.5-trisphosphate 6-phosphotransferase (2.7.1.151) | ATP(4-) + 1D-myo-inositol 1,4,5-trisphosphate(6-) → ADP(3-) + H+ + 1D-myo-Inositol 1,4,5,6-tetrakisphosphate | cytosol | 2.7.1.151 | NP_010458.3 | -
ATP:1D-myo-inositol-1.4.5.6-tetrakisphosphate 3-phosphotransferase (2.7.1.151) | ATP(4-) + 1D-myo-Inositol 1,4,5,6-tetrakisphosphate → ADP(3-) + H+ + 1D-myo-Inositol 1,3,4,5,6-pentakisphosphate | cytosol | 2.7.1.151 | NP_010458.3 | -
ATP:1-phosphatidyl-1D-myo-inositol 3-phosphotransferase (2.7.1.137|2.7.1.154) | ATP(4-) + 1-phosphatidyl-1D-myo-inositol(1-) → ADP(3-) + H+ + 1-phosphatidyl-1D-myo-inositol 3-phosphate(3-) | cytosol | 2.7.1.137, 2.7.1.154, 2.7.11.1 | NP_015436.1 or NP_015120.1 or NP_011856.1 or NP_012348.1 or NP_014445.1 or NP_013943.1 or NP_011778.1 or NP_010765.3 or NP_011049.2 or NP_009907.2 or NP_015184.1 or NP_011704.3 or NP_014019.1 or NP_015216.3 or NP_012806.1 or NP_014192.1 or NP_011946.1 or NP_015431.1 or NP_011606.3 or NP_012723.3 or NP_014876.1 or NP_009833.1 or NP_010407.1 or NP_012593.3 or NP_011055.3 | -
1-Phosphatidyl-1D-myo-inositol 3-phosphate 3-phosphohydrolase (3.1.3.64|3.1.3.67) | H2O + 1-phosphatidyl-1D-myo-inositol 3-phosphate(3-) → phosphate + 1-phosphatidyl-1D-myo-inositol(1-) | cytosol | 3.1.3.64, 3.1.3.67 | NP_014271.3 or NP_012644.1 | -
ATP:1-Phosphatidyl-1D-myo-inositol 4-phosphotransferase (2.7.1.67) | ATP(4-) + 1-phosphatidyl-1D-myo-inositol(1-) → ADP(3-) + H+ + 1-phosphatidyl-1D-myo-inositol 4-phosphate(3-) | cytosol | 2.7.1.67 | NP_012435.1 | -
1-Phosphatidyl-D-myo-inositol inositolphosphohydrolase (3.1.4.3|3.1.4.11|4.6.1.13) | H2O + 1-phosphatidyl-1D-myo-inositol(1-) → 1,2-diacyl-sn-glycerol + H+ + 1D-myo-inositol 1-phosphate | cytosol | 3.1.4.3, 3.1.4.11, 4.6.1.13 | NP_015055.1 | -
1D-myo-inositol 1-phosphate phosphohydrolase (3.1.3.25) | H2O + 1D-myo-inositol 1-phosphate → myo-Inositol + phosphate | cytosol | 3.1.3.25 | NP_010573.3 or NP_011912.1 | -
CDP-diacylglycerol:myo-inositol 3-phosphatidyltransferase (2.7.8.11) | CDP-diacylglycerol(2-) + myo-Inositol → CMP(2-) + H+ + 1-phosphatidyl-1D-myo-inositol(1-) | cytosol | 2.7.8.11 | - | -

Genes: NP_015436.1, NP_015120.1, NP_011856.1, NP_012348.1, NP_014445.1, NP_013943.1, NP_011778.1, NP_010765.3, NP_011049.2, NP_009907.2, NP_015184.1, NP_011704.3, NP_014019.1, NP_015216.3, NP_012806.1, NP_014192.1, NP_011946.1, NP_015431.1, NP_011606.3, NP_012723.3, NP_014876.1, NP_009833.1, NP_010407.1, NP_012593.3, NP_011055.3, NP_010458.3, NP_012435.1, NP_010573.3, NP_011912.1, NP_014752.3, NP_014074.1, NP_014293.1, NP_014271.3, NP_012644.1, NP_015055.1

Subsystem: Inositol phosphate metabolism